Model Exported from COBRA Toolbox (emilpaulitz/PCM): Riboflavin metabolism
Organism: an organism or community that the file does not name
12 reactions and 5 genes.

1. GTP 7,8-8,9-dihydrolase (diphosphate-forming), EC 3.5.4.25
   4 H2O, water + Guanosine triphosphate <=> 2 Orthophosphate + Formate + H+, proton + 2,5-Diamino-6-(5-phospho-D-ribosylamino)pyrimidin-4(3H)-one  (chloroplast)
   Genes: ATCol_0_5G61230

2. 5-amino-6-(5-phospho-D-ribitylamino)uracil phosphohydrolase, EC 3.1.3.104
   H2O, water + 5-Amino-6-(5'-phospho-D-ribitylamino)uracil <=> Orthophosphate + 2 H+, proton + 5-Amino-6-(1-D-ribitylamino)uracil  (chloroplast)
   Genes: ATCol_0_4G23130

3. D-ribulose 5-phosphate formate-lyase (L-3,4-dihydroxybutan-2-one 4-phosphate-forming), EC 4.1.99.12
   H+, proton + Ribulose 5-phosphate => Formate + L-3,4-Dihydroxybutan-2-one 4-phosphate  (chloroplast)
   Genes: ATCol_0_5G61230

4. lumazine synthase; 2.5.1.78
   5-Amino-6-(1-D-ribitylamino)uracil + L-3,4-Dihydroxybutan-2-one 4-phosphate <=> 2 H2O, water + Orthophosphate + 2 H+, proton + 6,7-Dimethyl-8-(D-ribityl)lumazine  (chloroplast)

5. diaminohydroxyphosphoribosylaminopyrimidine deaminase; 3.5.4.26
   H2O, water + H+, proton + 2,5-Diamino-6-(5-phospho-D-ribosylamino)pyrimidin-4(3H)-one => Ammonia + 5-Amino-6-(5'-phosphoribosylamino)uracil  (chloroplast)
   Genes: ATCol_0_4G32380

6. aminodioxyphosphoribosylaminopyrimidine reductase; 1.1.1.193
   NADPH + H+, proton + 5-Amino-6-(5'-phosphoribosylamino)uracil => NADP+ + 5-Amino-6-(5'-phospho-D-ribitylamino)uracil  (chloroplast)
   Genes: ATCol_0_4G32380

7. FAD nucleotidohydrolase; 3.6.1.18
   H2O, water + FAD; Flavin adenine dinucleotide => Adenosine 5-monophosphate + 2 H+, proton + FMN; Riboflavin-5-phosphate  (chloroplast)
   Genes: ATCol_0_2G46420

8. FAD synthase; 2.7.7.2
   Adenosine 5-triphosphate + H+, proton + FMN; Riboflavin-5-phosphate => Diphosphate, Pyrophosphate + FAD; Flavin adenine dinucleotide  (chloroplast)

9. FADH2:NADP+ oxidoreductase, EC 1.5.1.30, 1.5.1.45
   NADPH + H+, proton + FAD; Flavin adenine dinucleotide <=> NADP+ + FADH2  (chloroplast)
   Genes: unknown gene
   Note: Added for modeling purpose. Some way of activating FAD must be present

10. riboflavin kinase; 2.7.1.26
   Adenosine 5-triphosphate + H+, proton + Riboflavin => Adenosine 5-diphosphate + FMN; Riboflavin-5-phosphate  (chloroplast)

11. riboflavin synthase; 2.5.1.9
   2 6,7-Dimethyl-8-(D-ribityl)lumazine => 5-Amino-6-(1-D-ribitylamino)uracil + Riboflavin  (chloroplast)
   Genes: ATCol_0_2G26510

12. riboflavin transporter
   Riboflavin [chloroplast] => Riboflavin [cytosol]
   Note: Riboflavin produced in chloroplasts and metabolized in plastid, cytosol, mitochondrion according to Sandoval et al 2008 ( 10.1074/jbc.M803416200 )

Genes: ATCol_0_5G61230, ATCol_0_4G23130, ATCol_0_4G32380, ATCol_0_2G26510, ATCol_0_2G46420